Mycolic acid biosynthesis - Winmispira thermophila DSM 6578
KEGG pathway stq00074
Organism: Winmispira thermophila DSM 6578 (Prokaryotes > Bacteria > Spirochaetota > Winmispira)
The steps and any description are KEGG's general ones. This genome's genes are matched to them by orthology.
Class: Metabolism > Lipid metabolism

## Reactions
  Malonyl-CoA + Acyl-carrier protein => Malonyl-[acyl-carrier protein]. Malonyl-CoA + Acyl-carrier protein <=> CoA + Malonyl-[acyl-carrier protein] (R01626, EC 2.3.1.39). Catalysed by [acyl-carrier-protein] S-malonyltransferase: Spith_2198.
  Apo-[acyl-carrier protein] => Acyl-carrier protein. CoA + Apo-[acyl-carrier protein] <=> Adenosine 3',5'-bisphosphate + Acyl-carrier protein (R01625, EC 2.7.8.7). Catalysed by holo-[acyl-carrier protein] synthase: Spith_1877.

## Other genes on the map
  Spith_1094: Acyl carrier protein [K02078]
